One subsystem of Gut microbiome atlas model msp_0221, a genome-scale metabolic model of Acidaminococcus intestini (metagenomic species pangenome msp_0221): 11 reactions.
The model file names no subsystems; reactions are grouped by the subsystem or pathway that their identifiers have in BiGG, VMH, KEGG or MetaCyc, so a group may be only a fragment of its pathway.

1. Acetyl-CoA:acetyl-CoA C-acetyltransferase, EC 2.3.1.16, 2.3.1.9
   CoA + Acetoacetyl-CoA → 2 Acetyl-CoA  (cytosol)

2. Palmitoyl-CoA:oxygen 2-oxidoreductase, EC 1.3.3.6, 1.3.99.3, 1.3.99.13, 1.3.99.-
   FADH2 + (2E)-Hexadecenoyl-CoA → FAD + Palmitoyl-CoA  (cytosol)

3. (S)-3-Hydroxybutanoyl-CoA hydro-lyase, EC 4.2.1.17
   (S)-3-Hydroxybutyryl-CoA ⇌ H2O + Crotonyl-CoA  (cytosol)

4. Butanoyl-CoA:oxygen 2-oxidoreductase, EC 1.3.3.6, 1.3.99.2, 1.3.99.3, 1.3.99.-
   Crotonyl-CoA + FADH2 → FAD + Butyryl-CoA  (cytosol)

5. Octanoyl-CoA:oxygen 2-oxidoreductase, EC 1.3.3.6, 1.3.99.3, 1.3.99.13, 1.3.99.-
   FADH2 + (2E)-Octenoyl-CoA → FAD + Octanoyl-CoA  (cytosol)

6. Lauroyl-CoA:(acceptor) 2,3-oxidoreductase, EC 1.3.3.6, 1.3.99.3, 1.3.99.13, 1.3.99.-
   FADH2 + (2E)-Dodecenoyl-CoA → FAD + Lauroyl-CoA  (cytosol)

7. Tetradecanoyl-CoA:(acceptor) 2,3-oxidoreductase, EC 1.3.3.6, 1.3.99.3, 1.3.99.13, 1.3.99.-
   FADH2 + (2E)-Tetradecenoyl-CoA → FAD + Myristoyl-CoA  (cytosol)

8. Hexanoyl-CoA:(acceptor) 2,3-oxidoreductase, EC 1.3.3.6, 1.3.99.2, 1.3.99.3, 1.3.99.13, 1.3.99.-
   FADH2 + (2E)-Hexenoyl-CoA → FAD + Hexanoyl-CoA  (cytosol)

9. Decanoyl-CoA:(acceptor) 2,3-oxidoreductase, EC 1.3.3.6, 1.3.99.3, 1.3.99.13, 1.3.99.-
   FADH2 + (2E)-Decenoyl-CoA → FAD + Decanoyl-CoA  (cytosol)

10. primary_alcohol:NAD+ oxidoreductase, EC 1.1.1.1, 1.1.1.71
   NADH + H+ + RCHO → NAD + 1-Alcohol  (cytosol)

11. Rubredoxin:NAD+ oxidoreductase, EC 1.18.1.1, 1.18.1.4
   NAD + Reduced rubredoxin ⇌ NADH + H+ + Oxidized rubredoxin  (cytosol)

Subsystem: Fatty Acid Degradation